AGORA2 Helicobacter pylori HP260BFii: Nucleotide interconversion
Organism: Helicobacter pylori HP260BFii
56 reactions and 27 genes.
Reactions are grouped by the subsystem they have in other AGORA2 strains.

1. 2,3-Cyclic UMP 3-nucleotidohydrolase (23PDE2), EC 3.1.4.16
   2,3-cyclic UMP(1-) + H2O → 3-UMP(2-) + H+  (cytoplasm)
   Genes: HMPREF1451_RS07395

2. 2,3-Cyclic CMP 3-nucleotidohydrolase (23PDE4), EC 3.1.4.16
   2,3-Cyclic CMP + H2O → 3-cmp + H+  (cytoplasm)
   Genes: HMPREF1451_RS07395

3. 2,3-Cyclic AMP 3-nucleotidohydrolase (23PDE7), EC 3.1.4.16
   2,3-Cyclic AMP + H2O → 3-AMP(2-) + H+  (cytoplasm)
   Genes: HMPREF1451_RS07395

4. 2,3-Cyclic GMP 3-nucleotidohydrolase (23PDE9), EC 3.1.4.16
   2,3-Cyclic GMP + H2O → 3-GMP + H+  (cytoplasm)
   Genes: HMPREF1451_RS07395

5. Adenylate Kinase (ADK1), EC 2.7.4.3
   AMP + ATP ⇌ 2 ADP  (cytoplasm)
   Genes: 1159079.3.1414_17.peg

6. adenylate kinase (Inorganic triphosphate) (ADK2), EC 2.7.4.3
   AMP + triphosphate(5-) ⇌ ADP + Diphosphate  (cytoplasm)
   Genes: WP_001954217.1 or HMPREF1451_RS04665

7. Adentylate Kinase (GTP) (ADK3), EC 2.7.4.10, 2.7.4.4
   AMP + GTP ⇌ ADP + GDP  (cytoplasm)
   Genes: 1159079.3.1414_17.peg

8. 3, 5-Bisphosphate Nucleotidase (BPNT), EC 3.1.3.7, 3.1.3.97
   H2O + adenosine 3,5-bismonophosphate(4-) → AMP + phosphate  (cytoplasm)

9. Deoxyguanylate Kinase (dGMP:ATP) (DGK1), EC 2.7.4.12, 2.7.4.13, 2.7.4.8
   ATP + dGMP ⇌ ADP + dGDP  (cytoplasm)
   Genes: HMPREF1451_RS08930 or WP_001058030.1 or HMPREF1451_RS08930 or WP_001058030.1

10. adenylate kinase (dGTP) (ADK9)
   AMP + dGTP ⇌ ADP + dGDP  (cytoplasm)
   Genes: 1159079.3.1414_17.peg

11. Nucleoside-Diphosphate Kinase (ATP:dGDP) (NDPK5), EC 2.7.4.6
   ATP + dGDP ⇌ ADP + dGTP  (cytoplasm)
   Genes: HMPREF1451_RS07815 or WP_001930531.1

12. Deoxyuridine Phosphorylase (DURIPP), EC 2.4.2.1, 2.4.2.2, 2.4.2.3, 2.4.2.4
   Deoxyuridine + phosphate ⇌ 2-Deoxy-D-ribose 1-phosphate + uracil  (cytoplasm)
   Genes: HMPREF1451_RS05175 or WP_001955325.1

13. Nucleoside-Diphosphate Kinase (ATP:GDP) (NDPK1), EC 2.7.4.6
   ATP + GDP ⇌ ADP + GTP  (cytoplasm)
   Genes: HMPREF1451_RS07815 or WP_001930531.1

14. Nucleoside-Diphosphate Kinase (ATP:DIDP) (NDPK10), EC 2.7.4.6
   ATP + dIDP ⇌ ADP + dITP(4-)  (cytoplasm)
   Genes: WP_001930531.1

15. Nucleoside-Diphosphate Kinase (ATP:UDP) (NDPK2), EC 2.7.4.6
   ATP + UDP ⇌ ADP + UTP  (cytoplasm)
   Genes: 1159079.3.838_16.peg

16. CTP Synthase (NH3) (CTPS1), EC 6.3.4.2
   ATP + Ammonium + UTP → ADP + CTP + 2 H+ + phosphate  (cytoplasm)
   Genes: HMPREF1451_RS08825

17. adenylate kinase (CTP) (ADK5)
   AMP + CTP ⇌ ADP + CDP  (cytoplasm)
   Genes: 1159079.3.1414_17.peg

18. Nucleoside-Diphosphate Kinase (ATP:CDP) (NDPK3), EC 2.7.4.6
   ATP + CDP ⇌ ADP + CTP  (cytoplasm)
   Genes: HMPREF1451_RS07815 or WP_001930531.1

19. dCTP deaminase (DCTPD2), EC 3.5.4.13
   CTP + H2O + H+ → Ammonium + UTP  (cytoplasm)
   Genes: HMPREF1451_RS04450 or WP_000523105.1

20. Uridine triphosphate:AMP phosphotransferase (UTPATPT), EC 2.7.4.10
   AMP + UTP ⇌ ADP + UDP  (cytoplasm)
   Genes: 1159079.3.1414_17.peg

21. Ribonucleoside-Diphosphate Reductase (CDP) (RNDR3), EC 1.17.4.1
   CDP + Reduced thioredoxin → dCDP + H2O + Oxidized thioredoxin  (cytoplasm)
   Genes: HMPREF1451_RS04415 or HMPREF1451_RS03530

22. adenylate kinase (dCTP) (ADK8)
   AMP + dCTP ⇌ ADP + dCDP  (cytoplasm)
   Genes: 1159079.3.1414_17.peg

23. Nucleoside-Diphosphate Kinase (ATP:dCDP) (NDPK7), EC 2.7.4.6
   ATP + dCDP ⇌ ADP + dCTP  (cytoplasm)
   Genes: HMPREF1451_RS07815 or WP_001930531.1

24. dCTP deaminase (DCTPD), EC 3.5.4.13
   dCTP + H2O + H+ → dUTP + Ammonium  (cytoplasm)
   Genes: HMPREF1451_RS04450 or WP_000523105.1

25. adenylate kinase (dUTP) (ADK11)
   AMP + dUTP ⇌ ADP + dUDP  (cytoplasm)
   Genes: 1159079.3.1414_17.peg

26. Nucleoside-Diphosphate Kinase (ATP:dUDP) (NDPK6), EC 2.7.4.6
   ATP + dUDP ⇌ ADP + dUTP  (cytoplasm)
   Genes: HMPREF1451_RS07815 or WP_001930531.1

27. ATP:dUMP Phosphotransferase (URIDK3), EC 3.2.1.18
   ATP + dUMP ⇌ ADP + dUDP  (cytoplasm)
   Genes: WP_001058030.1 or HMPREF1451_RS08930 or WP_001954883.1

28. Nucleoside-Diphosphate Kinase (ATP:IDP) (NDPK9), EC 2.7.4.6
   ATP + IDP(3-) ⇌ ADP + ITP(3-)  (cytoplasm)
   Genes: HMPREF1451_RS07815 or WP_001930531.1

29. ATP:nucleoside-phosphate phosphotransferase (NPPH)
   ATP + Nucleoside phosphate ⇌ ADP + Nucleoside diphosphate  (cytoplasm)
   Genes: HMPREF1451_RS08930 or WP_001058030.1

30. 5-Nucleotidase (dAMP) (NTD6), EC 3.1.3.5, 3.1.3.89
   dAMP(2-) + H2O → 2-deoxyadenosine + phosphate  (cytoplasm)
   Genes: WP_001954536.1

31. 5-Nucleotidase (AMP) (NTD7), EC 3.1.3.5
   AMP + H2O → Adenosine + phosphate  (cytoplasm)
   Genes: WP_001954536.1

32. Adenosine Kinase (ADNK1), EC 2.7.1.20, 2.7.1.74
   Adenosine + ATP → ADP + AMP + H+  (cytoplasm)
   Genes: WP_001954025.1 or HMPREF1451_RS02550

33. Purine-Nucleoside Phosphorylase (Adenosine) (PUNP1), EC 2.4.2.1
   Adenosine + phosphate ⇌ Adenine + alpha-D-Ribose 1-phosphate  (cytoplasm)
   Genes: HMPREF1451_RS05175 or WP_001955325.1

34. Purine-Nucleoside Phosphorylase (Xanthosine) (PUNP7), EC 2.4.2.-, 2.4.2.1
   phosphate + xanthosine ⇌ alpha-D-Ribose 1-phosphate + Xanthine  (cytoplasm)
   Genes: HMPREF1451_RS05175 or WP_001955325.1

35. 5-Nucleotidase (dGMP) (NTD8), EC 3.1.3.5, 3.1.3.89
   dGMP + H2O → Deoxyguanosine + phosphate  (cytoplasm)
   Genes: WP_001954536.1

36. guanosine-3,5-bis(diphosphate) 3-diphosphatase (PPGPPDP), EC 3.1.7.2
   H2O + Guanosine 3,5-bis(diphosphate) → GDP + Diphosphate  (cytoplasm)
   Genes: HMPREF1451_RS05990

37. Ribonucleoside-Diphosphate Reductase (ADP) (RNDR1), EC 1.17.4.1
   ADP + Reduced thioredoxin → dADP + H2O + Oxidized thioredoxin  (cytoplasm)
   Genes: HMPREF1451_RS04415 or HMPREF1451_RS03530

38. adenylate kinase (dATP) (ADK7)
   AMP + dATP ⇌ ADP + dADP  (cytoplasm)
   Genes: 1159079.3.1414_17.peg

39. guanylate kinase (GMPdATP) (GK2), EC 2.7.4.8
   dATP + GMP ⇌ dADP + GDP  (cytoplasm)
   Genes: WP_001058030.1 or HMPREF1451_RS08930

40. Nucleoside-Diphosphate Kinase (ATP:dADP) (NDPK8), EC 2.7.4.6
   ATP + dADP ⇌ ADP + dATP  (cytoplasm)
   Genes: HMPREF1451_RS07815 or WP_001930531.1

41. ATP:AMP Phosphotransferase Ec:2.7.4.11 (r0345)
   ATP + dAMP(2-) ⇌ ADP + dADP  (cytoplasm)
   Genes: HMPREF1451_RS04665 or WP_001954217.1

42. Ribonucleoside-Diphosphate Reductase (GDP) (RNDR2), EC 1.17.4.1
   GDP + Reduced thioredoxin → dGDP + H2O + Oxidized thioredoxin  (cytoplasm)
   Genes: HMPREF1451_RS04415 or HMPREF1451_RS03530

43. Ribonucleoside-Diphosphate Reductase (UDP) (RNDR4), EC 1.17.4.1
   Reduced thioredoxin + UDP → dUDP + H2O + Oxidized thioredoxin  (cytoplasm)
   Genes: HMPREF1451_RS04415 or HMPREF1451_RS03530

44. Sulfate Adenylyltransferase (SADT), EC 2.7.7.4
   ATP + H+ + sulfate → 5-adenylyl sulfate(2-) + Diphosphate  (cytoplasm)
   Genes: 1159079.3.25_11.peg

45. Thymidylate Synthase (TMDS), EC 2.1.1.45
   dUMP + 5,10-Methylenetetrahydrofolate → 7,8-Dihydrofolate + dTMP  (cytoplasm)

46. DTMP Kinase (DTMPK), EC 2.7.4.12, 2.7.4.13, 2.7.4.9
   ATP + dTMP → ADP + dTDP  (cytoplasm)
   Genes: HMPREF1451_RS02760 or WP_001954883.1

47. adenylate kinase (dTTP) (ADK10)
   AMP + dTTP ⇌ ADP + dTDP  (cytoplasm)
   Genes: 1159079.3.1414_17.peg

48. Nucleoside-Diphosphate Kinase (ATP:dTDP) (NDPK4), EC 2.7.4.6
   ATP + dTDP ⇌ ADP + dTTP  (cytoplasm)
   Genes: HMPREF1451_RS07815 or WP_001930531.1

49. UMP Kinase (UMPK), EC 2.7.4.14, 2.7.4.22, 2.7.4.4
   ATP + UMP ⇌ ADP + UDP  (cytoplasm)
   Genes: HMPREF1451_RS04665 or WP_001954217.1 or HMPREF1451_RS08930 or WP_001058030.1

50. Adenylosuccinate Synthase (ADSS), EC 6.3.4.4
   L-aspartate + GTP + IMP → N6-(1,2-Dicarboxyethyl)-AMP + GDP + 2 H+ + phosphate  (cytoplasm)
   Genes: 1159079.3.1088.peg

51. Guanylate Kinase (GMP:ATP) (GK1), EC 2.7.4.8
   ATP + GMP ⇌ ADP + GDP  (cytoplasm)
   Genes: HMPREF1451_RS08930 or WP_001058030.1 or WP_001058030.1 or HMPREF1451_RS08930

52. GMP Reductase (GMPR), EC 1.7.1.7
   GMP + 2 H+ + NADPH → IMP + NADP+ + Ammonium  (cytoplasm)
   Genes: 1159079.3.1168.peg

53. IMP Dehydrogenase (IMPD), EC 1.1.1.205
   H2O + IMP + NAD+ → H+ + NADH + Xanthosine 5-phosphate  (cytoplasm)
   Genes: 1159079.3.403_19.peg

54. GMP Synthase (GMPS2), EC 6.3.5.2
   ATP + L-glutamine + H2O + Xanthosine 5-phosphate → AMP + L-glutamate + GMP + 2 H+ + Diphosphate  (cytoplasm)
   Genes: 1159079.3.42_17.peg

55. 5-Nucleotidase (GMP) (NTD9), EC 3.1.3.5
   GMP + H2O → Guanosine + phosphate  (cytoplasm)
   Genes: WP_001954536.1

56. 5-Nucleotidase (XMP) (NTD10), EC 3.1.3.5
   H2O + Xanthosine 5-phosphate → phosphate + xanthosine  (cytoplasm)
   Genes: WP_001954536.1